De Novo Triacylglycerol Biosynthesis TG(i-20:0/22:0/19:0) (PW165625)

Organism: Bos taurus
Category: Metabolic
Propagated by homology from PW041068

Reactions among these elements:
1. Dihydroxyacetone phosphate + NADH => Glycerol 3-phosphate + NAD; catalyst: Glycerol-3-phosphate dehydrogenase [NAD(+)], cytoplasmic (GPD1)
2. Isoeicosanoyl-CoA + Glycerol 3-phosphate => Coenzyme A + LysoPA(i-20:0/0:0); catalyst: Glycerol-3-phosphate acyltransferase (GNPAT)
3. LysoPA(i-20:0/0:0) + Docosanoyl-CoA => Coenzyme A + PA(i-20:0/22:0); catalyst: 1-Acyl-sn-glycerol-3-phosphate acyltransferase
4. PA(i-20:0/22:0) + Water => DG(i-20:0/22:0/0:0) + Phosphate; catalyst: Phosphatidate phosphatase
5. DG(i-20:0/22:0/0:0) + Nonadecanoyl-CoA => TG(i-20:0/22:0/19:0) + Coenzyme A; catalyst: Diacylglycerol O-acyltransferase

Proteins:
Glycerol-3-phosphate dehydrogenase [NAD(+)], cytoplasmic (GPD1, Q5EA88)

Metabolites:
Coenzyme A; DG(i-20:0/22:0/0:0); Dihydroxyacetone phosphate; Docosanoyl-CoA; Glycerol 3-phosphate; Hydrogen Ion; Isoeicosanoyl-CoA; LysoPA(i-20:0/0:0); NAD; NADH; Nonadecanoyl-CoA; PA(i-20:0/22:0); Phosphate; TG(i-20:0/22:0/19:0); Water

Summary:
A triglyceride (TG, triacylglycerol, TAG, or triacylglyceride) is an ester derived from glycerol and three fatty acids. Triglycerides are the main constituents of body fat in humans and other animals, as well as vegetable fat. They are also present in the blood to enable the bidirectional transference of adipose fat and blood glucose from the liver, and are a major component of human skin oils. (Wikipedia) De novo biosynthesis of triglycerides is also known as the phosphatidic acid pathway, and it is mainly associated with the liver and adipose tissue. All membrane-localized enzymes are coloured dark green in the image. First, dihydroxyacetone phosphate (or glycerone phosphate) from glycolysis is used by the cytosolic enzyme glycerol-3-phosphate dehydrogenase [NAD(+)] to synthesize sn-glycerol 3-phosphate. Second, the mitochondrial outer membrane enzyme glycerol-3-phosphate acyltransferase esterifies an acyl-group to the sn-1 position of sn-glycerol 3-phosphate to form 1-acyl-sn-glycerol 3-phosphate (lysophosphatidic acid or LPA). The next three steps are localized to the endoplasmic reticulum membrane. The enzyme 1-acyl-sn-glycerol-3-phosphate acyltransferase converts LPA into phosphatidic acid (1,2-diacyl-sn-glycerol 3-phosphate) by esterifying an acyl-group to the sn-2 position of the glycerol backbone. Next, magnesium-dependent phosphatidate phosphatase catalyzes the conversion of phosphatidic acid into diacylglycerol. Last, the enzyme diacylglycerol O-acyltransferase synthesizes triacylglycerol from diacylglycerol and a fatty acyl-CoA.